One subsystem of KBase model GCF_000218545.1, a genome-scale metabolic model of Cellulomonas gilvus ATCC 13127: 3 reactions and 3 genes.
The model file names no subsystems; reactions are grouped by the subsystem or pathway that their identifiers have in BiGG, VMH, KEGG or MetaCyc, so a group may be only a fragment of its pathway.

reaction | equation | compartment | EC | gene rule | PMID
UDP-N-acetylmuramate:L-alanine ligase (ADP-forming) | ATP + L-Alanine + UDP-MurNAc → ADP + Phosphate + H+ + UDP-N-acetylmuramoyl-L-alanine | cytosol | 6.3.2.8 | CELGI_RS10055 | -
UDP-N-acetylmuramoyl-L-alanine:D-glutamate ligase(ADP-forming) | ATP + D-Glutamate + UDP-N-acetylmuramoyl-L-alanine → ADP + Phosphate + H+ + UDP-N-acetylmuramoyl-L-alanyl-D-glutamate | cytosol | 6.3.2.9 | CELGI_RS10065 | -
glutamate racemase | L-Glutamate ⇌ D-Glutamate | cytosol | 5.1.1.3 | CELGI_RS11285 | -

Subsystem: D-Glutamine and D-glutamate metabolism